One subsystem of AGORA 1.03 Pediococcus acidilactici DSM 20284, a genome-scale metabolic model of Pediococcus acidilactici DSM 20284: 9 reactions and 13 genes.

1. L-arabinitol:NADP oxidoreductase
   L-arabinitol + NADP+ ⇌ L-arabinose + H+ + NADPH  (cytosol)
   Genes: 862514.3.peg.1110 or 862514.3.peg.1366 or 862514.3.peg.1463 or 862514.3.peg.1729 or 862514.3.peg.670

2. L-arabinose isomerase, EC 5.3.1.4, 5.3.1.5
   L-arabinose ⇌ L-Ribulose  (cytosol)
   Genes: 862514.3.peg.52

3. glucuronate isomerase (D-glucuronate), EC 5.3.1.12
   D-glucuronate ⇌ D-Fructuronate  (cytosol)
   Genes: 862514.3.peg.1230

4. Mannonate oxidoreductase, EC 1.1.1.57
   D-Mannonate + NAD+ ⇌ D-Fructuronate + H+ + NADH  (cytosol)
   Genes: 862514.3.peg.1229

5. glucuronate isomerase (D-galacturonate), EC 5.3.1.12
   D-Galacturonate ⇌ D-Tagaturonate  (cytosol)
   Genes: 862514.3.peg.1230

6. L-ribulose-5-phosphate 3-epimerase
   L-Ribulose 5-phosphate ⇌ L-Xylulose 5-phosphate  (cytosol)
   Genes: 862514.3.peg.216

7. L-ribulose-phosphate 4-epimerase, EC 5.1.3.4
   L-Ribulose 5-phosphate ⇌ D-xylulose 5-phosphate(2-)  (cytosol)
   Genes: 862514.3.peg.51

8. Rhamnulokinase
   ATP + L-xylulose ⇌ ADP + H+ + L-Xylulose 1-phosphate  (cytosol)
   Genes: 862514.3.peg.68

9. xylose isomerase, EC 5.3.1.5
   aldehydo-D-xylose ⇌ D-xylulose  (cytosol)
   Genes: 862514.3.peg.1190 or 862514.3.peg.1452

Subsystem: Pentose and glucuronate interconversions